One subsystem of AAA044N04 (celawson87/reverseEcology), a genome-scale metabolic model of an organism or community that the file does not name: 10 reactions and 9 genes.
The model file names no subsystems; reactions are grouped by the subsystem or pathway that their identifiers have in BiGG, VMH, KEGG or MetaCyc, so a group may be only a fragment of its pathway.

reaction | equation | compartment | EC | gene rule | PMID
ATP:D-ribose 5-phosphotransferase | ATP + D-Ribose ⇌ ADP + ribose-5-phosphate | cytosol | 2.7.1.15 | AAA044N04_CDS_2146 | -
Sedoheptulose-7-phosphate:D-glyceraldehyde-3-phosphate | Glyceraldehyde3-phosphate + Sedoheptulose7-phosphate ⇌ ribose-5-phosphate + D-Xylulose5-phosphate | cytosol | 2.2.1.1 | AAA044N04_CDS_2507 | -
ATP:D-ribose-5-phosphate pyrophosphotransferase | ATP + ribose-5-phosphate ⇌ AMP + PRPP | cytosol | 2.7.6.1 | AAA044N04_CDS_2067 | -
D-Ribose-5-phosphate ketol-isomerase | ribose-5-phosphate ⇌ D-Ribulose5-phosphate | cytosol | 5.3.1.6 | AAA044N04_CDS_2368 | -
D-Ribulose-5-phosphate 3-epimerase | D-Ribulose5-phosphate ⇌ D-Xylulose5-phosphate | cytosol | 5.1.3.1 | AAA044N04_CDS_1774 | -
Deoxyribokinase | ADP + deoxyribose-5-phosphate ⇌ ATP + Thyminose | cytosol | 2.7.1.15 | AAA044N04_CDS_2146 | -
ATP:2-dehydro-3-deoxy-D-gluconate 6-phosphotransferase | ATP + 2-keto-3-deoxygluconate ⇌ ADP + 2-Keto-3-deoxy-6-phosphogluconate | cytosol | 2.7.1.178, 2.7.1.45 | AAA044N04_CDS_1366 | -
2-dehydro-3-deoxy-D-gluconate-6-phosphate | 2-Keto-3-deoxy-6-phosphogluconate ⇌ Pyruvate + Glyceraldehyde3-phosphate | cytosol | 4.1.2.-, 4.1.2.14 | AAA044N04_CDS_1368 and AAA044N04_CDS_1368 | -
Sedoheptulose-7-phosphate:D-glyceraldehyde-3-phosphate | Glyceraldehyde3-phosphate + Sedoheptulose7-phosphate ⇌ D-fructose-6-phosphate + D-Erythrose4-phosphate | cytosol | 2.2.1.2 | AAA044N04_CDS_2506 | -
2-Deoxy-D-ribose-5-phosphate acetaldehyde-lyase | deoxyribose-5-phosphate ⇌ Acetaldehyde + Glyceraldehyde3-phosphate | cytosol | 4.1.2.4 | AAA044N04_CDS_2150 | -

Genes: AAA044N04_CDS_2507, AAA044N04_CDS_2506, AAA044N04_CDS_1774, AAA044N04_CDS_2146, AAA044N04_CDS_1368, AAA044N04_CDS_1366, AAA044N04_CDS_2067, AAA044N04_CDS_2368, AAA044N04_CDS_2150

Subsystem: Pentose phosphate pathway